# Cardiolipin Biosynthesis CL(15:0/i-16:0/22:0/23:0) (SMP0279593)

Organism: Mus musculus
Category: Metabolite Pathway / Metabolic

## Summary
Cardiolipin (CL) is an important component of the inner mitochondrial membrane where it constitutes about 20% of the total lipid composition. It is essential for the optimal function of numerous enzymes that are involved in mitochondrial energy metabolism (Wikipedia). Cardiolipin biosynthesis occurs mainly in the mitochondria, but there also exists an alternative synthesis route for CDP-diacylglycerol that takes place in the endoplasmic reticulum. This second route may supplement this pathway. All membrane-localized enzymes are coloured dark green in the image. First, dihydroxyacetone phosphate (or glycerone phosphate) from glycolysis is used by the cytosolic enzyme glycerol-3-phosphate dehydrogenase [NAD(+)] to synthesize sn-glycerol 3-phosphate. Second, the mitochondrial outer membrane enzyme glycerol-3-phosphate acyltransferase esterifies an acyl-group to the sn-1 position of sn-glycerol 3-phosphate to form 1-acyl-sn-glycerol 3-phosphate (lysophosphatidic acid or LPA). Third, the enzyme 1-acyl-sn-glycerol-3-phosphate acyltransferase converts LPA into phosphatidic acid (PA or 1,2-diacyl-sn-glycerol 3-phosphate) by esterifying an acyl-group to the sn-2 position of the glycerol backbone. PA is then transferred to the inner mitochondrial membrane to continue cardiolipin synthesis. Fourth, magnesium-dependent phosphatidate cytidylyltransferase catalyzes the conversion of PA into CDP-diacylglycerol. Fifth, CDP-diacylglycerol--glycerol-3-phosphate 3-phosphatidyltransferase synthesizes phosphatidylglycerophosphate (PGP). Sixth, phosphatidylglycerophosphatase and protein-tyrosine phosphatase dephosphorylates PGP to form phosphatidylglycerol (PG). Last, cardiolipin synthase catalyzes the synthesis of cardiolipin by transferring a phosphatidyl group from a second CDP-diacylglycerol to PG. It requires a divalent metal cation cofactor.

## References
PMID 3027100, PMID 3755721, PMID 3015943, PMID 1721057, PMID 16682971, PMID 16141072